Oxidative Phosphorylation in Roseobacter litoralis
Subsystem of Roseobacter-litoralis-strain-B14-M9 (27410/27410-2020-group-project-group11_-roseobacter), a genome-scale metabolic model of Roseobacter litoralis. It holds 47 reactions and 45 genes.
The model file names no subsystems; reactions are grouped by the subsystem or pathway that their identifiers have in BiGG, VMH, KEGG or MetaCyc, so a group may be only a fragment of its pathway.

- ADP [cytosol] + Phosphate [cytosol] + 4 H+ [periplasm] → ATP [cytosol] + 3 H+ [cytosol] + H2O [cytosol]. ATP synthase (four protons for one ATP) (periplasm) (EC 3.6.3.14), encoded by WP_187428288.1 or (WP_187428287.1 and WP_187428288.1).
- Formate [cytosol] + 3 H+ [cytosol] + Ubiquinone-8 [cytosol] → CO2 [cytosol] + Ubiquinol-8 [cytosol] + 2 H+ [extracellular space]. Formate dehydrogenase (quinone-8: 2 protons) (EC 1.2.2.1), encoded by WP_187429362.1 or (WP_187428871.1 and WP_187429362.1).
- 2 H+ [cytosol] + Ubiquinone-8 [cytosol] + Formate [periplasm] → Ubiquinol-8 [cytosol] + CO2 [periplasm] + H+ [periplasm]. Formate dehydrogenase (quinone-8) (periplasm), encoded by WP_187428871.1 or WP_187429362.1 or (WP_187428871.1 and WP_187429362.1).
- 2 H+ [cytosol] + Ubiquinone-8 [cytosol] + Formate [periplasm] → CO2 [cytosol] + Ubiquinol-8 [cytosol] + H+ [periplasm]. Formate dehydrogenase (quinone-8) (periplasm) (EC 1.2.2.1), encoded by WP_187429362.1 or (WP_187428871.1 and WP_187429362.1).
- Glycerol 3-phosphate + Ubiquinone-8 → Dihydroxyacetone phosphate + Ubiquinol-8 in the cytosol. Glycerol-3-phosphate dehydrogenase (ubiquinone-8), encoded by WP_187428846.1.
- Ubiquinone-8 [cytosol] + D-Glucose [periplasm] + H2O [periplasm] → Ubiquinol-8 [cytosol] + D-Gluconate [periplasm] + H+ [periplasm]. Glucose dehydrogenase (ubiquinone-8 as acceptor) (periplasm), encoded by WP_187430741.1.
- D-Lactate + Ubiquinone-8 → Pyruvate + Ubiquinol-8 in the cytosol. D-lactate dehydrogenase, encoded by WP_187431517.1.
- L-Lactate + Ubiquinone-8 → Pyruvate + Ubiquinol-8 in the cytosol. L-Lactate dehydrogenase (ubiquinone) (EC 1.1.2.3), encoded by WP_187429400.1 or WP_187431215.1 or (WP_187431497.1 and WP_187431498.1) or (WP_187431497.1 and WP_187431498.1 and WP_187431499.1).
- 4 H+ [cytosol] + NADH [cytosol] + Ubiquinone-8 [cytosol] → NAD+ [cytosol] + Ubiquinol-8 [cytosol] + 3 H+ [extracellular space]. NADH dehydrogenase (ubiquinone-8 & 3 protons) (EC 1.6.5.3), encoded by WP_187428107.1 and WP_187428659.1 and WP_187428662.1.
- 4 H+ [cytosol] + NADH [cytosol] + Ubiquinone-8 [cytosol] → NAD+ [cytosol] + Ubiquinol-8 [cytosol] + 3 H+ [periplasm]. NADH dehydrogenase (ubiquinone-8 & 3 protons) (periplasm) (EC 1.6.5.3), encoded by (WP_187428107.1 and WP_187428662.1) or (WP_187428107.1 and WP_187428659.1 and WP_187428662.1).
- H+ + NADH + Ubiquinone → NAD+ + Ubiquinol in the cytosol. NADH2r, encoded by WP_187428662.1.
- H+ + NADH + Ubiquinone-8 → NAD+ + Ubiquinol-8 in the cytosol. NADH dehydrogenase (ubiquinone-8 ), encoded by WP_187428398.1 or WP_187428662.1.
- H+ + NADPH + Ubiquinone-8 → NADP+ + Ubiquinol-8 in the cytosol. NADPH Quinone Reductase (Ubiquinone-8), encoded by WP_187428192.1.
- NAD+ + NADPH → NADH + NADP+ in the cytosol. NAD transhydrogenase (EC 1.6.1.3), encoded by WP_187428712.1 and WP_187428713.1.
- H+ + NADPH + Ubiquinone → NADP+ + Ubiquinol in the cytosol. QRr, encoded by WP_187428346.1.
- FADH2 + Ubiquinone-8 → FAD + Ubiquinol-8 in the cytosol. Succinate dehyrdogenase, encoded by WP_187428899.1.
- NADH [cytosol] + NADP+ [cytosol] + 2 H+ [extracellular space] → 2 H+ [cytosol] + NAD+ [cytosol] + NADPH [cytosol]. NAD(P) transhydrogenase (EC 1.6.1.1), encoded by WP_187428712.1 and WP_187428713.1.
- NADH [cytosol] + NADP+ [cytosol] + 2 H+ [periplasm] → 2 H+ [cytosol] + NAD+ [cytosol] + NADPH [cytosol]. NAD(P) transhydrogenase (periplasm) (EC 1.6.1.1), encoded by WP_187428712.1 and WP_187428713.1.
- H+ + NADPH + Oxidized thioredoxin → NADP+ + Reduced thioredoxin in the cytosol. Thioredoxin reductase (NADPH) (EC 1.8.1.9), encoded by WP_187428316.1 or WP_187429413.1 or WP_187430008.1 or WP_187430288.1 or WP_187431784.1 or (WP_187428316.1 and WP_187428488.1).
- L-Carnitine + Crotonobetainyl-CoA ⇌ L-Carnitinyl-CoA + Crotonobetaine in the cytosol. Crotonobetainyl-CoA: carnitine CoA transferase (EC 2.8.3.21), no gene assigned.
- L-Carnitinyl-CoA ⇌ Crotonobetainyl-CoA + H2O in the cytosol. Carnityl-CoA dehydratse (EC 4.2.1.149), encoded by WP_187429129.1.
- 2 H+ [cytosol] + 2 Ferricytochrome c [cytosol] + Ubiquinol [cytosol] → 2 H+ [extracellular space] + 2 Ferrocytochrome c C42H53FeN8O6S2 [cytosol] + Ubiquinone [cytosol]. CYO1a, no gene assigned.
- 0.5 O2 + 2 Ferrocytochrome c C42H53FeN8O6S2 → H2O + 2 Ferricytochrome c in the cytosol. CYO1b, encoded by (WP_187430572.1 and WP_187430574.1 and WP_187430575.1) or (WP_187429960.1 and WP_187429961.1 and WP_187429963.1 and WP_187431178.1).
- 0.5 O2 + Plastoquinol → H2O + Plastoquinone in the periplasm. Cytochrome oxidase bd (plastocianine-8  2 protons) (periplasm), no gene assigned.
- 4 H+ [cytosol] + NADPH [cytosol] + Plastoquinone [periplasm] → NADP+ [cytosol] + 3 H+ [periplasm] + Plastoquinol [periplasm]. NAD(P)H dehydrogenase (plastoquinone-8 & 3 protons) (periplasm), encoded by WP_187428658.1 and WP_187428659.1 and WP_187430218.1.
- 4 H+ [cytosol] + NADH [cytosol] + Plastoquinone [periplasm] → NAD+ [cytosol] + 3 H+ [periplasm] + Plastoquinol [periplasm]. NAD(P)H dehydrogenase (plastoquinone-8 & 3 protons) (periplasm), encoded by WP_187428658.1 and WP_187428659.1 and WP_187430218.1.
- Menaquinol 8 [cytosol] + Dimethyl sulfoxide [extracellular space] → Menaquinone 8 [cytosol] + Dimethyl sulfide [extracellular space] + H2O [extracellular space]. Dimethyl sulfoxide reductase (Menaquinol 8), encoded by WP_187431923.1.
- Formate [cytosol] + 3 H+ [cytosol] + Menaquinone 8 [cytosol] → CO2 [cytosol] + Menaquinol 8 [cytosol] + 2 H+ [extracellular space]. Formate Dehydrogenase (menaquinone-8: 2 protons) (EC 1.2.2.1), encoded by WP_187429362.1 or (WP_187428871.1 and WP_187429362.1).
- Menaquinol 8 [cytosol] + Dimethyl sulfoxide [periplasm] → Menaquinone 8 [cytosol] + Dimethyl sulfide [periplasm] + H2O [periplasm]. Dimethyl sulfoxide reductase (Menaquinol 8) (periplasm), encoded by WP_187431923.1.
- 2 H+ [cytosol] + Menaquinone 8 [cytosol] + Formate [periplasm] → Menaquinol 8 [cytosol] + CO2 [periplasm] + H+ [periplasm]. Formate Dehydrogenase (menaquinone-8) (periplasm), encoded by WP_187428871.1 or WP_187429362.1 or (WP_187428871.1 and WP_187429362.1).
- 2 H+ [cytosol] + Menaquinol 8 [cytosol] + Nitrate [cytosol] → H2O [cytosol] + Menaquinone 8 [cytosol] + Nitrite [cytosol] + 2 H+ [periplasm]. Nitrate reductase (Menaquinol-8) (periplasm), no gene assigned.
- 2 H+ [cytosol] + Menaquinone 8 [cytosol] + Formate [periplasm] → CO2 [cytosol] + Menaquinol 8 [cytosol] + H+ [periplasm]. Formate Dehydrogenase (menaquinone-8) (periplasm) (EC 1.2.2.1), encoded by WP_187429362.1 or (WP_187428871.1 and WP_187429362.1).
- Menaquinol 8 [cytosol] + H+ [extracellular space] + Trimethylamine N-oxide [extracellular space] → Menaquinone 8 [cytosol] + H2O [extracellular space] + Trimethylamine [extracellular space]. Trimethylamine N-oxide reductase (menaquinol 8), encoded by WP_187431923.1.
- L-Lactate + Menaquinone 8 → Menaquinol 8 + Pyruvate in the cytosol. L-Lactate dehydrogenase (menaquinone) (EC 1.1.2.3), encoded by WP_187429400.1 or WP_187431215.1 or (WP_187431497.1 and WP_187431498.1) or (WP_187431497.1 and WP_187431498.1 and WP_187431499.1).
- Menaquinol 8 [cytosol] + H+ [periplasm] + Trimethylamine N-oxide [periplasm] → Menaquinone 8 [cytosol] + H2O [periplasm] + Trimethylamine [periplasm]. Trimethylamine N-oxide reductase (menaquinol 8) (periplasm), encoded by WP_187431923.1.
- H+ + Menaquinone 8 + NADH → Menaquinol 8 + NAD+ in the cytosol. NADH dehydrogenase (menaquinone-8 & 0 protons), encoded by WP_187428398.1 or WP_187428662.1.
- 4 H+ [cytosol] + Menaquinone 8 [cytosol] + NADH [cytosol] → Menaquinol 8 [cytosol] + NAD+ [cytosol] + 3 H+ [periplasm]. NADH dehydrogenase (menaquinone-8 & 3 protons) (periplasm) (EC 1.6.5.3), encoded by WP_187428662.1 or (WP_187428107.1 and WP_187428659.1 and WP_187428662.1) or (WP_187428655.1 and WP_187428656.1 and WP_187428657.1 and WP_187428658.1 and WP_187428659.1 and WP_187428662.1 and WP_187428673.1 and WP_187428678.1 and WP_187430218.1).
- 3 H+ [cytosol] + Menaquinone 8 [cytosol] + NADH [cytosol] → Menaquinol 8 [cytosol] + NAD+ [cytosol] + 2 H+ [extracellular space]. NADH dehydrogenase (menaquinone-8 & 2 protons) (EC 1.6.5.3), encoded by WP_187428398.1 or (WP_187428107.1 and WP_187428659.1 and WP_187428662.1).
- 2-Demethylmenaquinol 8 [cytosol] + Dimethyl sulfoxide [extracellular space] → 2-Demethylmenaquinone 8 [cytosol] + Dimethyl sulfide [extracellular space] + H2O [extracellular space]. Dimethyl sulfoxide reductase (Demethylmenaquinol 8), encoded by WP_187431923.1.
- 2-Demethylmenaquinone 8 [cytosol] + 4 H+ [cytosol] + NADH [cytosol] → 2-Demethylmenaquinol 8 [cytosol] + NAD+ [cytosol] + 3 H+ [periplasm]. NADH dehydrogenase (demethylmenaquinone-8 & 3 protons) (periplasm) (EC 1.6.5.3), encoded by WP_187428107.1 and WP_187428659.1 and WP_187428662.1.
- 2-Demethylmenaquinol 8 [cytosol] + Dimethyl sulfoxide [periplasm] → 2-Demethylmenaquinone 8 [cytosol] + Dimethyl sulfide [periplasm] + H2O [periplasm]. Dimethyl sulfoxide reductase (Demethylmenaquinol 8) (periplasm), encoded by WP_187431923.1.
- 2-Demethylmenaquinone 8 [cytosol] + 3.8 H+ [cytosol] + NADH [cytosol] → 2-Demethylmenaquinol 8 [cytosol] + NAD+ [cytosol] + 2.8 H+ [extracellular space]. NADH dehydrogenase (demethylmenaquinone-8 & 2.8 protons) (EC 1.6.5.3), encoded by WP_187428398.1 or (WP_187428107.1 and WP_187428659.1 and WP_187428662.1).
- 2-Demethylmenaquinol 8 [cytosol] + H+ [extracellular space] + Trimethylamine N-oxide [extracellular space] → 2-Demethylmenaquinone 8 [cytosol] + H2O [extracellular space] + Trimethylamine [extracellular space]. Trimethylamine N-oxide reductase (demethylmenaquinol 8), encoded by WP_187431923.1.
- 2-Demethylmenaquinone 8 + H+ + NADH → 2-Demethylmenaquinol 8 + NAD+ in the cytosol. NADH dehydrogenase (demethylmenaquinone-8 & 0 protons), encoded by WP_187428398.1 or WP_187428662.1.
- 2-Demethylmenaquinol 8 [cytosol] + H+ [periplasm] + Trimethylamine N-oxide [periplasm] → 2-Demethylmenaquinone 8 [cytosol] + H2O [periplasm] + Trimethylamine [periplasm]. Trimethylamine N-oxide reductase (demethylmenaquinol 8) (periplasm), encoded by WP_187431923.1.
- Fumarate + Ubiquinol-8 → Ubiquinone-8 + Succinate in the cytosol. Fumarate reductase, encoded by WP_187428901.1.
- Ubiquinone-8 + Succinate → Fumarate + Ubiquinol-8 in the cytosol. Succinate dehydrogenase (irreversible), encoded by WP_187428898.1 or WP_187428899.1 or (WP_187428898.1 and WP_187428899.1).

Genes: WP_187428288.1, WP_187428287.1, WP_187429129.1, WP_187430572.1, WP_187430574.1, WP_187430575.1, WP_187429960.1, WP_187429961.1, WP_187429963.1, WP_187431178.1, WP_187431923.1, WP_187429362.1, WP_187428871.1, WP_187428901.1, WP_187428846.1, WP_187430741.1, WP_187431517.1, WP_187429400.1, WP_187431215.1, WP_187431497.1, WP_187431498.1, WP_187431499.1, WP_187428398.1, WP_187428662.1, WP_187428107.1, WP_187428659.1, WP_187428655.1, WP_187428656.1, WP_187428657.1, WP_187428658.1, WP_187428673.1, WP_187428678.1, WP_187430218.1, WP_187428192.1, WP_187428712.1, WP_187428713.1, WP_187428346.1, WP_187428899.1, WP_187428898.1, WP_187428316.1, WP_187429413.1, WP_187430008.1, WP_187430288.1, WP_187431784.1, WP_187428488.1